L-lysine degradation I in an organism or community that the file does not name
Subsystem of UTI89 (PaulineGHG/aucomana), a genome-scale metabolic model of an organism or community that the file does not name. It holds 3 reactions and 6 genes.

1. lysine decarboxylase, constitutive
   L-lysine + H+ → cadaverine + CO2  (cytosol)
   Genes: (UTI89_C4728) or (UTI89_C0201)

2. RXN0-7317
   cadaverine + 2-oxoglutarate ⇌ 5-aminopentanal + glutamate  (cytosol)
   Genes: UTI89_C3511

3. hypothetical protein YgaF
   5-aminopentanal + NAD+ + H2O → 5-aminopentanoate + NADH + 2 H+  (cytosol)
   Genes: (UTI89_C0341) or (UTI89_C1663) or (UTI89_C3015)

Genes: UTI89_C4728, UTI89_C0201, UTI89_C3511, UTI89_C0341, UTI89_C1663, UTI89_C3015